Pyruvate metabolism in Zymomonas mobilis subsp. mobilis (strain ATCC 10988 / DSM 424 / LMG 404 / NCIMB 8938 / NRRL B-806 / ZM1)
Subsystem of Path2Models BMID000000142374, a genome-scale metabolic model of Zymomonas mobilis subsp. mobilis (strain ATCC 10988 / DSM 424 / LMG 404 / NCIMB 8938 / NRRL B-806 / ZM1). It holds 23 reactions and 25 genes.
The model assigns no subsystems; reactions are grouped by the KEGG pathway of their KEGG reaction, so a group may be only a fragment of its pathway. Arrows are two-way because the pipeline did not curate directions.

reaction | equation | compartment | EC | gene rule | PMID
MNXR3231_i: (R)-S-Lactoylglutathione methylglyoxal-lyase (isomerizing) | methylglyoxal + glutathione <=> (R)-S-lactoylglutathionate(1-) | intracellular | 4.4.1.5 | Zmob_0526 | -
MNXR2772_i: (R)-S-Lactoylglutathione hydrolase | H(+) + (R)-lactate + glutathione <=> (R)-S-lactoylglutathionate(1-) + H2O | intracellular | 3.1.2.6 | Zmob_0527 | -
MNXR358_i: Acetyl-CoA:carbon-dioxide ligase (ADP-forming) | H(+) + malonyl-CoA(5-) + ADP + phosphate <=> acetyl-CoA(4-) + ATP + bicarbonate | intracellular | 6.4.1.2 | Zmob_0552 or Zmob_0553 or Zmob_1108 or Zmob_1123 | -
MNXR15075_i: acetyl-CoA:enzyme N6-(dihydrolipoyl)lysine S-acetyltransferase | dihydrolipoylprotein + acetyl-CoA(4-) <=> CoA + [Dihydrolipoyllysine-residue acetyltransferase] S-acetyldihydrolipoyllysine | intracellular | 2.3.1.12 | Zmob_1035 or Zmob_1037 or Zmob_1532 or Zmob_1533 | -
MNXR59470_i: R03270 | H(+) + [Dihydrolipoyllysine-residue acetyltransferase] S-acetyldihydrolipoyllysine + Thiamine diphosphate <=> 2-Hydroxyethyl-ThPP + Enzyme N6-(lipoyl)lysine | intracellular | 1.2.4.1 | Zmob_1532 or Zmob_1533 or Zmob_1035 or Zmob_1037 | -
MNXR59103_i: pyruvate:thiamin diphosphate acetaldehydetransferase (decarboxylating) | H(+) + H(+) + pyruvate + Thiamine diphosphate <=> CO(2) + 2-Hydroxyethyl-ThPP | intracellular | 1.2.4.1, 2.2.1.6, 4.1.1.1 | Zmob_1532 or Zmob_1533 or Zmob_0187 or Zmob_0188 or Zmob_0593 or Zmob_1035 or Zmob_1037 | -
MNXR4381_i: phosphate:oxaloacetate carboxy-lyase (adding phosphate;phosphoenolpyruvate-forming) | H(+) + oxaloacetate + phosphate <=> CO(2) + H2O + phosphoenolpyruvate | intracellular | 4.1.1.31 | Zmob_1625 | -
MNXR3470_i: (S)-malate:NAD+ oxidoreductase (decarboxylating) | NAD(+) + (S)-malate <=> NADH(2-) + CO(2) + pyruvate | intracellular | 1.1.1.38, 1.1.1.39, 1.1.1.40, 4.1.1.3 | Zmob_1237 | -
MNXR56605_i: pyruvate:ferredoxin 2-oxidoreductase (CoA-acetylating) | H(+) + CO(2) + reduced ferredoxin + acetyl-CoA(4-) <=> CoA + oxidized ferredoxin + pyruvate | intracellular | 1.2.7.-, 1.2.7.1 | Zmob_1035 or Zmob_1037 or Zmob_1532 or Zmob_1533 or Zmob_1564 | -
MNXR4545_i: ATP:pyruvate 2-O-phosphotransferase | pyruvate + ATP <=> H(+) + ADP + phosphoenolpyruvate | intracellular | 2.7.1.40 | Zmob_0682 | -
MNXR15015_i: NTP:pyruvate O2-phosphotransferase | pyruvate + ribonucleoside triphosphate <=> ribonucleoside diphosphate + phosphoenolpyruvate | intracellular | 2.7.1.40 | Zmob_0682 | -
MNXR4383_i: ATP:oxaloacetate carboxy-lyase (transphosphorylating;phosphoenolpyruvate-forming) | CO(2) + ADP + phosphoenolpyruvate <=> ATP + oxaloacetate | intracellular | 4.1.1.49 | Zmob_1625 | -
MNXR55831_i: GTP:oxaloacetate carboxy-lyase (adding GTP;phosphoenolpyruvate-forming) | H(+) + oxaloacetate + GTP <=> CO(2) + GDP(2-) + phosphoenolpyruvate | intracellular | 4.1.1.32 | Zmob_1625 | -
MNXR57656_i: ITP:oxaloacetate carboxy-lyase (adding ITP; phosphoenolpyruvate-forming) | H(+) + CO(2) + phosphoenolpyruvate + IDP <=> ITP(3-) + oxaloacetate | intracellular | 4.1.1.32, 4.1.1.49 | Zmob_1625 | -
MNXR4414_i: ATP:pyruvate,water phosphotransferase | H2O + pyruvate + ATP <=> 2 H(+) + AMP + phosphoenolpyruvate + phosphate | intracellular | 2.7.9.2 | Zmob_0682 | -
MNXR3212_i: (R)-Lactate:NAD+ oxidoreductase | H(+) + NADH(2-) + pyruvate <=> (R)-lactate + NAD(+) | intracellular | 1.1.1.28 | Zmob_0098 or Zmob_0814 | -
MNXR60456_i: enzyme N6-(dihydrolipoyl)lysine:NAD+ oxidoreductase | H(+) + NADH(2-) + Enzyme N6-(lipoyl)lysine <=> dihydrolipoylprotein + NAD(+) | intracellular | 1.8.1.4 | Zmob_1037 or Zmob_1035 or Zmob_1532 or Zmob_1533 | -
MNXR646_i: (R)-Lactaldehyde:NAD+ oxidoreductase | H(+) + NADH(2-) + methylglyoxal <=> NAD(+) + (R)-lactaldehyde | intracellular | 1.1.1.21, 1.1.1.78, 1.1.1.79 | Zmob_1284 | -
MNXR4175_i: Acetyl-CoA:formate C-acetyltransferase | CoA + pyruvate <=> acetyl-CoA(4-) + formate | intracellular | 1.97.1.4, 2.3.1.54 | Zmob_1564 or Zmob_1035 or Zmob_1037 or Zmob_1532 or Zmob_1533 | -
MNXR3135_i: acetyl-CoA:3-methyl-2-oxobutanoate C-acetyltransferase (thioester-hydrolysing, carboxymethyl-forming) | H2O + acetyl-CoA(4-) + 3-methyl-2-oxobutanoate <=> H(+) + CoA + (2S)-2-isopropylmalate(2-) | intracellular | 2.3.3.13, 4.1.3.12 | Zmob_0400 | -
MNXR2925_i: acetyl-CoA:2-oxoglutarate C-acetyltransferase (thioester-hydrolysing, carboxymethyl forming) | H2O + 2-oxoglutarate + acetyl-CoA(4-) <=> H(+) + (2R)-homocitrate + CoA | intracellular | 2.3.3.14, 4.1.3.21 | Zmob_1319 | -
MNXR35686_i: Succinate:ubiquinone oxidoreductase | succinate(2-) + Ubiquinone <=> Ubiquinol + fumarate(2-) | intracellular | 1.3.5.1 | Zmob_1095 or Zmob_1096 | -
MNXR2338_i: (S)-malate hydro-lyase (fumarate-forming) | H2O + fumarate(2-) <=> (S)-malate | intracellular | 4.2.1.2 | Zmob_0042 | -